NausubeliERTm6 (maureencarey/paradigm): Valine, leucine, and isoleucine metabolism
Organism: an organism or community that the file does not name
4 reactions and 1 gene.
The model file names no subsystems; reactions are grouped by the subsystem or pathway that their identifiers have in BiGG, VMH, KEGG or MetaCyc, so a group may be only a fragment of its pathway.

reaction | equation | compartment | EC | gene rule | PMID
DHAD1: Dihydroxy-acid dehydratase (2,3-dihydroxy-3-methylbutanoate) | (R)-2,3-Dihydroxy-3-methylbutanoate -> 3-Methyl-2-oxobutanoate + H2O | cytoplasm | 4.2.1.9 | - | -
3M2OBLOXRD: 3-Methyl-2-oxobutanoate:lipoamide oxidoreductase(decarboxylating and acceptor-2-methylpropanoylating) | 3-Methyl-2-oxobutanoate + H+ + Lipoamide -> S-(2-Methylpropanoyl)-dihydrolipoamide + CO2 | cytoplasm | 1.2.4.4 | NESG_01688-t26_1-p1 | -
VPAMTr: Valine-pyruvate aminotransferase | 3-Methyl-2-oxobutanoate + L-Alanine -> Pyruvate + L-Valine | cytoplasm | 2.6.1.66 | - | -
ACLS: Acetolactate synthase | H+ + 2 Pyruvate -> (S)-2-Acetolactate + CO2 | cytoplasm | 2.2.1.6 | - | -